490.6 (emmamglass/Bacterial_Pathogens_GENRE_Database): Cyanoamino acid metabolism
Organism: Neisseria sicca
5 reactions and 4 genes.
The model file names no subsystems; reactions are grouped by the subsystem or pathway that their identifiers have in BiGG, VMH, KEGG or MetaCyc, so a group may be only a fragment of its pathway.
Identifiers like pse:NH8B_1273 are KEGG genes, often of other species, which seem to stand in for this genome's matching genes.

1. alpha-Aminopropiononitrile aminohydrolase (rxn15410_c), EC 3.5.5.1
   alpha-Aminopropiononitrile + 2 H2O + H+ <=> D-Alanine + NH3  (cytosol)
   Genes: pse:NH8B_1273

2. gamma-Amino-gamma-cyanobutanoate aminohydrolase (rxn15274_c), EC 3.5.5.1
   4-Amino-4-cyanobutanoic acid + 2 H2O <=> D-Glutamate + NH3  (cytosol)
   Genes: pse:NH8B_1273

3. (R)-Prunasin beta-D-glucohydrolase (rxn15343_c), EC 3.2.1.118
   H2O + (R)-Prunasin <=> Mandelonitrile + ALPHA-D-GLUCOSE  (cytosol)
   Genes: lxy:O159_27230 or now:GBF35_11770

4. amygdalin beta-glucosidase (rxn15387_c), EC 3.2.1.117
   (R)-Prunasin + ALPHA-D-GLUCOSE <=> (R)-Amygdalin + H2O  (cytosol)
   Genes: lxy:O159_27230 or now:GBF35_11770

5. (5-Glutamyl)-peptide:amino-acid 5-glutamyltransferase (rxn02791_c), EC 2.3.2.2
   L-3-Cyanoalanine + L-Glutamate <=> gamma-Glutamyl-beta-cyanoalanine + H2O  (cytosol)
   Genes: nsi:A6J88_03200